A KEGG organism pathway
Organism: Elaeis guineensis (African oil palm) (Eukaryotes > Plants > Monocots > Palm family)
Genes are placed on KEGG's reference pathway by orthology. The organism may not use every step.

## Reaction sequence 1
1) Nitrate => Nitrite. Nitrite + NAD+ + H2O <=> Nitrate + NADH + H+ (R00794, EC 1.7.1.1, 1.7.1.2). Catalysed by nitrate reductase (NAD(P)H): 105035363. Alternatively: Nitrite + NADP+ + H2O <=> Nitrate + NADPH + H+ (R00796, EC 1.7.1.2, 1.7.1.3). Catalysed by nitrate reductase (NAD(P)H): 105035363.
2) Nitrite => Ammonia. Ammonia + 2 H2O + 6 Oxidized ferredoxin <=> Nitrite + 6 Reduced ferredoxin + 6 H+ (R00790, EC 1.7.7.1). Catalysed by ferredoxin-nitrite reductase: 105060899.

This pathway is Nitrogen cycle - Elaeis guineensis (African oil palm).
KEGG pathway egu01310
Class: Pathway map

## Modules complete in this genome
- Assimilatory nitrate reduction, nitrate => ammonia (M00531)
